Exchange and demand reactions in Veillonella parvula HSIVP1
Subsystem of 1316254.3 (emmamglass/Bacterial_Pathogens_GENRE_Database), a genome-scale metabolic model of Veillonella parvula HSIVP1. It holds 41 reactions.

Boundary reactions, extracellular, both ways: CoproporphyrinogenIII; Cl-; TPP; Mg; Ca2+; Co3+; Na+; Dethiobiotin; K+; Glycerophosphoglycerol; Mn2+; L-Histidine; H+; Cystine; Phosphate; Sulfite; methymenaquinol 7; L-Alanine; L-Arginine; L-Asparagine; L-Aspartate; L-Cysteine; L-Glutamine; L-Glutamate; Glycine; L-Isoleucine; L-Leucine; L-Lysine; L-Methionine; L-Phenylalanine; L-Proline; L-Serine; L-Threonine; L-Tryptophan; L-Tyrosine; L-Valine; D-Glucose; Co2+; Fe2+; Histidine.

Boundary reactions, cytosol, leaves the system: Biomass.